Primary bile acid biosynthesis in an organism or community that the file does not name
Subsystem of new_model_v3 (LewisLabUCSD/celegans_reconciliation), a genome-scale metabolic model of an organism or community that the file does not name. It holds 28 reactions and 34 genes.

reaction | equation | compartment | EC | gene rule | PMID
5beta-Cholestane-3alpha,7alpha,12alpha-triol,NADPH:oxygen oxidoreductase (26-hydroxylating) | H+ + Nicotinamide adenine dinucleotide phosphate - reduced + O2 + 3alpha,7alpha,12alpha-Trihydroxy-5beta-cholestane => H2O + Nicotinamide adenine dinucleotide phosphate + 3alpha,7alpha,12alpha,26-Tetrahydroxy-5beta-cholestane | mitochondrion | - | T13C5.1 | -
cholestanetriol 26-monooxygenase | Nicotinamide adenine dinucleotide phosphate + 3alpha,7alpha,12alpha,26-Tetrahydroxy-5beta-cholestane <=> H+ + Nicotinamide adenine dinucleotide phosphate - reduced + 3alpha,7alpha,12alpha-Trihydroxy-5beta-cholestan-26-al | mitochondrion | - | T13C5.1 | -
3alpha,7alpha,12alpha-trihydroxy-5beta-cholestanoate,NADPH:oxygen oxidoreductase (26-hydroxylating) | Nicotinamide adenine dinucleotide phosphate - reduced + O2 + 3alpha,7alpha,12alpha-Trihydroxy-5beta-cholestan-26-al => H2O + Nicotinamide adenine dinucleotide phosphate + 3alpha,7alpha,12alpha-Trihydroxy-5beta-cholestanoate | mitochondrion | - | T13C5.1 | -
Cholesterol,NADPH:oxygen oxidoreductase | H+ + Nicotinamide adenine dinucleotide phosphate - reduced + O2 + Cholesterol => H2O + Nicotinamide adenine dinucleotide phosphate + 7 alpha-Hydroxycholesterol | cytosol | - | TBD | -
3beta-hydroxy-Delta5-C27-steroid oxidoreductase | Nicotinamide adenine dinucleotide + 7 alpha-Hydroxycholesterol <=> H+ + Nicotinamide adenine dinucleotide - reduced + 7alpha-Hydroxycholest-4-en-3-one | cytosol | - | Y6B3B.11 or ZC8.1 or ZC449.6 | -
7alpha-hydroxycholest-4-en-3-one 12alpha-hydroxylase | H+ + Nicotinamide adenine dinucleotide phosphate - reduced + O2 + 7alpha-Hydroxycholest-4-en-3-one => H2O + Nicotinamide adenine dinucleotide phosphate + 7alpha,12alpha-Dihydroxycholest-4-en-3-one | cytosol | - | TBD | -
3-oxo-Delta4-steroid 5beta-reductase | H+ + Nicotinamide adenine dinucleotide phosphate - reduced + 7alpha,12alpha-Dihydroxycholest-4-en-3-one => Nicotinamide adenine dinucleotide phosphate + 7alpha,12alpha-Dihydroxy-5beta-cholestan-3-one | cytosol | - | Y39G8B.1 or T08H10.1 or C07D8.6 or ZC443.1 or Y39G8B.2 or F53F1.3 or F53F1.2 | -
3alpha-hydroxysteroid dehydrogenase | H+ + Nicotinamide adenine dinucleotide - reduced + 7alpha,12alpha-Dihydroxy-5beta-cholestan-3-one <=> Nicotinamide adenine dinucleotide + 3alpha,7alpha,12alpha-Trihydroxy-5beta-cholestane | cytosol | - | Y39G8B.1 or T08H10.1 or C07D8.6 or ZC443.1 or Y39G8B.2 or F53F1.3 or F53F1.2 | -
5beta-Cholestane-3alpha,7alpha,12alpha-triol,NADPH:oxygen oxidoreductase (26-hydroxylating) | H+ + Nicotinamide adenine dinucleotide phosphate - reduced + O2 + 3alpha,7alpha,12alpha-Trihydroxy-5beta-cholestane => H2O + Nicotinamide adenine dinucleotide phosphate + 3alpha,7alpha,12alpha,26-Tetrahydroxy-5beta-cholestane | cytosol | - | T13C5.1 | -
cholestanetriol 26-monooxygenase | Nicotinamide adenine dinucleotide phosphate + 3alpha,7alpha,12alpha,26-Tetrahydroxy-5beta-cholestane <=> H+ + Nicotinamide adenine dinucleotide phosphate - reduced + 3alpha,7alpha,12alpha-Trihydroxy-5beta-cholestan-26-al | cytosol | - | T13C5.1 | -
3alpha,7alpha,12alpha-trihydroxy-5beta-cholestanoate,NADPH:oxygen oxidoreductase (26-hydroxylating) | Nicotinamide adenine dinucleotide phosphate - reduced + O2 + 3alpha,7alpha,12alpha-Trihydroxy-5beta-cholestan-26-al => H2O + Nicotinamide adenine dinucleotide phosphate + 3alpha,7alpha,12alpha-Trihydroxy-5beta-cholestanoate | cytosol | - | T13C5.1 | -
bile acid CoA ligase | ATP + Coenzyme A + 3alpha,7alpha,12alpha-Trihydroxy-5beta-cholestanoate => AMP + Diphosphate + 3alpha,7alpha,12alpha-Trihydroxy-5beta-cholestanoyl-CoA | cytosol | - | F28D1.9 or F28F8.22 | -
alpha-methylacyl-CoA racemase | 3alpha,7alpha,12alpha-Trihydroxy-5beta-cholestanoyl-CoA <=> 3alpha,7alpha,12alpha-Trihydroxy-5beta-cholestanoyl-CoA(S) | cytosol | - | C24A3.4 or ZK892.4 | -
Branched-chain acyl-CoA oxidase | O2 + 3alpha,7alpha,12alpha-Trihydroxy-5beta-cholestanoyl-CoA(S) => Hydrogen peroxide + 3alpha,7alpha,12alpha-Trihydroxy-5beta-cholest-24-enoyl-CoA | cytosol | - | F08A8.1 or F08A8.2 or F08A8.3 or F08A8.4 or F59F4.1 or C48B4.1 | -
D-bifunctional protein | H2O + Nicotinamide adenine dinucleotide + 3alpha,7alpha,12alpha-Trihydroxy-5beta-cholest-24-enoyl-CoA <=> H+ + Nicotinamide adenine dinucleotide - reduced + 3alpha,7alpha,12alpha-Trihydroxy-5beta-24-oxocholestanoyl-CoA | cytosol | - | F09E10.3 or M03A8.1 or E04F6.3 | -
3alpha,7alpha,12alpha-trihydroxy-5beta-cholanoyl-CoA:propanoyl-CoA C-acyltransferase | Coenzyme A + 3alpha,7alpha,12alpha-Trihydroxy-5beta-24-oxocholestanoyl-CoA => Propanoyl-CoA + Choloyl-CoA | cytosol | - | Y57A10C.6 or ZK892.2 | -
choloyl-CoA hydrolase | H2O + Choloyl-CoA => H+ + Coenzyme A + Cholate | cytosol | - | F25E2.3 | -
Choloyl-CoA:glycine N-choloyltransferase | Glycine + Choloyl-CoA => Coenzyme A + glycocholate | cytosol | - | C31H5.6 or W03D8.8 or T05E7.1 or K05B2.4 | -
Choloyl-CoA:taurine N-choloyltransferase | Choloyl-CoA + Taurine => Coenzyme A + taurocholic acid | cytosol | - | C31H5.6 or W03D8.8 or T05E7.1 or K05B2.4 | -
Cholesterol 25-hydroxylase | H+ + Nicotinamide adenine dinucleotide phosphate - reduced + O2 + Cholesterol => H2O + Nicotinamide adenine dinucleotide phosphate + 25-Hydroxycholesterol | cytosol | - | F35C8.5 | -
oxysterol 7alpha-hydroxylase (acting on 25-hydroxycholesterol) | H+ + Nicotinamide adenine dinucleotide phosphate - reduced + O2 + 25-Hydroxycholesterol => H2O + Nicotinamide adenine dinucleotide phosphate + 7-alpha,25-Dihydroxycholesterol | cytosol | - | TBD | -
3beta-hydroxy-Delta5-C27-steroid oxidoreductase | Nicotinamide adenine dinucleotide + 7-alpha,25-Dihydroxycholesterol <=> H+ + Nicotinamide adenine dinucleotide - reduced + 7alpha,25-Dihydroxy-4-cholesten-3-one | cytosol | - | Y6B3B.11 or ZC8.1 or ZC449.6 | -
7alpha,25-Dihydroxy-4-cholesten-3-one demand | 7alpha,25-Dihydroxy-4-cholesten-3-one => | cytosol | - | NA | -
cholesterol 26-hydroxylase | H+ + Nicotinamide adenine dinucleotide phosphate - reduced + O2 + Cholesterol => H2O + Nicotinamide adenine dinucleotide phosphate + 27-Hydroxycholesterol | mitochondrion | - | T13C5.1 | -
cholesterol 26-hydroxylase | H+ + Nicotinamide adenine dinucleotide phosphate - reduced + O2 + Cholesterol => H2O + Nicotinamide adenine dinucleotide phosphate + 27-Hydroxycholesterol | cytosol | - | T13C5.1 | -
oxysterol 7alpha-hydroxylase (acting on 27-hydroxycholesterol) | H+ + Nicotinamide adenine dinucleotide phosphate - reduced + O2 + 27-Hydroxycholesterol => H2O + Nicotinamide adenine dinucleotide phosphate + 7-alpha,27-Dihydroxycholesterol | cytosol | - | TBD | -
3beta-hydroxy-Delta5-C27-steroid oxidoreductase | Nicotinamide adenine dinucleotide + 7-alpha,27-Dihydroxycholesterol <=> H+ + Nicotinamide adenine dinucleotide - reduced + 7alpha,26-Dihydroxy-4-cholesten-3-one | cytosol | - | Y6B3B.11 or ZC8.1 or ZC449.6 | -
7alpha,26-dihydroxy-4-cholesten-3-one,NADPH:oxygen oxidoreductase (26-hydroxylating) | H+ + 2 Nicotinamide adenine dinucleotide phosphate - reduced + 2 O2 + 7alpha,26-Dihydroxy-4-cholesten-3-one => 3 H2O + 2 Nicotinamide adenine dinucleotide phosphate + 7alpha-Hydroxy-3-oxo-4-cholestenoate | cytosol | - | T13C5.1 | -